Glycosphingolipid biosynthesis - ganglio series in Enterobacter aerogenes (strain ATCC 13048 / DSM 30053 / JCM 1235 / KCTC 2190 / NBRC 13534 / NCIMB 10102 / NCTC 10006)
Subsystem of Path2Models BMID000000141327, a genome-scale metabolic model of Enterobacter aerogenes (strain ATCC 13048 / DSM 30053 / JCM 1235 / KCTC 2190 / NBRC 13534 / NCIMB 10102 / NCTC 10006). It holds 2 reactions and 1 gene.
The model assigns no subsystems; reactions are grouped by the KEGG pathway of their KEGG reaction, so a group may be only a fragment of its pathway. Arrows are two-way because the pipeline did not curate directions.

1. (N-Acetylneuraminyl)-galactosylglucosylceramide N-acetylgalactosaminyltransferase (MNXR56880_i), EC 2.4.1.165, 2.4.1.92
   H(+) + UDP + beta-D-GalNAc-(1->4)-[alpha-Neu5Ac-(2->3)]-beta-D-Gal-(1->4)-beta-D-Glc-(1<->1')-Cer <-> UDP-N-acetyl-alpha-D-galactosamine + alpha-N-acetylneuraminyl-(2->3)-alpha-D-galactosyl-(1->4)-beta-D-glucosyl-(1<->1)-ceramide  (intracellular)
   Genes: EAE_09710

2. N-Acetyl-D-galactosaminyl-(N-acetylneuraminyl)-D-galactosyl-D- glucosylceramide N-acetylhexosaminohydrolase (MNXR59672_i), EC 3.2.1.52
   H2O + beta-D-GalNAc-(1->4)-[alpha-Neu5Ac-(2->3)]-beta-D-Gal-(1->4)-beta-D-Glc-(1<->1')-Cer <-> N-acetyl-D-galactosamine + alpha-N-acetylneuraminyl-(2->3)-alpha-D-galactosyl-(1->4)-beta-D-glucosyl-(1<->1)-ceramide  (intracellular)
   Genes: EAE_09710